Cardiolipin Biosynthesis CL(a-13:0/a-13:0/18:2(9Z,11Z)/i-13:0)[rac] (SMP0356165)

Organism: Homo sapiens
Category: Metabolite Pathway / Metabolic

Summary:
Cardiolipin (CL) is an important component of the inner mitochondrial membrane where it constitutes about 20% of the total lipid composition. It is essential for the optimal function of numerous enzymes that are involved in mitochondrial energy metabolism (Wikipedia). Cardiolipin biosynthesis occurs mainly in the mitochondria, but there also exists an alternative synthesis route for CDP-diacylglycerol that takes place in the endoplasmic reticulum. This second route may supplement this pathway. All membrane-localized enzymes are coloured dark green in the image. First, dihydroxyacetone phosphate (or glycerone phosphate) from glycolysis is used by the cytosolic enzyme glycerol-3-phosphate dehydrogenase [NAD(+)] to synthesize sn-glycerol 3-phosphate. Second, the mitochondrial outer membrane enzyme glycerol-3-phosphate acyltransferase esterifies an acyl-group to the sn-1 position of sn-glycerol 3-phosphate to form 1-acyl-sn-glycerol 3-phosphate (lysophosphatidic acid or LPA). Third, the enzyme 1-acyl-sn-glycerol-3-phosphate acyltransferase converts LPA into phosphatidic acid (PA or 1,2-diacyl-sn-glycerol 3-phosphate) by esterifying an acyl-group to the sn-2 position of the glycerol backbone. PA is then transferred to the inner mitochondrial membrane to continue cardiolipin synthesis. Fourth, magnesium-dependent phosphatidate cytidylyltransferase catalyzes the conversion of PA into CDP-diacylglycerol. Fifth, CDP-diacylglycerol--glycerol-3-phosphate 3-phosphatidyltransferase synthesizes phosphatidylglycerophosphate (PGP). Sixth, phosphatidylglycerophosphatase and protein-tyrosine phosphatase dephosphorylates PGP to form phosphatidylglycerol (PG). Last, cardiolipin synthase catalyzes the synthesis of cardiolipin by transferring a phosphatidyl group from a second CDP-diacylglycerol to PG. It requires a divalent metal cation cofactor.

Reactions among these elements:
1. Dihydroxyacetone phosphate + NADH => Glycerol 3-phosphate + NAD; catalyst: Glycerol-3-phosphate dehydrogenase [NAD(+)], cytoplasmic (GPD1)
2. Anteisotridecanoyl-CoA + Glycerol 3-phosphate => Coenzyme A + LysoPA(a-13:0/0:0); catalyst: Glycerol-3-phosphate acyltransferase (GPAM)
3. LysoPA(a-13:0/0:0) + Anteisotridecanoyl-CoA => PA(a-13:0/a-13:0) + Coenzyme A; catalyst: 1-Acyl-sn-glycerol-3-phosphate acyltransferase epsilon (AGPAT5)
4. Cytidine triphosphate + PA(a-13:0/a-13:0) => Pyrophosphate + CDP-DG(a-13:0/a-13:0); catalyst: Phosphatidate cytidylyltransferase 2 (CDS2)
5. CDP-DG(a-13:0/a-13:0) + Glycerol 3-phosphate => PGP(a-13:0/a-13:0) + Cytidine monophosphate; catalyst: CDP-diacylglycerol--glycerol-3-phosphate 3-phosphatidyltransferase, mitochondrial (PGS1)

Proteins:
Glycerol-3-phosphate dehydrogenase [NAD(+)], cytoplasmic (GPD1, P21695); 1-Acyl-sn-glycerol-3-phosphate acyltransferase epsilon (AGPAT5, Q9NUQ2); Phosphatidate cytidylyltransferase 2 (CDS2, O95674); CDP-diacylglycerol--glycerol-3-phosphate 3-phosphatidyltransferase, mitochondrial (PGS1, Q32NB8); Phosphatidylglycerophosphatase and protein-tyrosine phosphatase 1 (PTPMT1, Q8WUK0); Cardiolipin synthase (CRLS1, Q9UJA2); Glycerol-3-phosphate acyltransferase

Genes in the diagram:
GPAM

Metabolites:
Anteisotridecanoyl-CoA; CDP-DG(18:2(9Z,11Z)/i-13:0); CDP-DG(a-13:0/a-13:0); Coenzyme A; Cytidine monophosphate; Cytidine triphosphate; Dihydroxyacetone phosphate; Glycerol 3-phosphate; Hydrogen Ion; LysoPA(a-13:0/0:0); NAD; NADH; PA(a-13:0/a-13:0); PG(16:0/16:0); PGP(a-13:0/a-13:0); Phosphate; Pyrophosphate; Water

References:
PMID 16678169, PMID 21173190, PMID 22409430, PMID 18238778, PMID 24549054, PMID 7772607, PMID 14702039, PMID 17974005